KBase model GCF_000069185.1: Propanoate metabolism
Organism: Mycobacteroides abscessus ATCC 19977
10 reactions and 9 genes.
The model file names no subsystems; reactions are grouped by the subsystem or pathway that their identifiers have in BiGG, VMH, KEGG or MetaCyc, so a group may be only a fragment of its pathway.

1. 2-Methyl-3-oxopropanoate:NAD+ oxidoreductase (CoA-propanoylating), EC 1.2.1.27
   NAD + CoA + 3-Oxo-2-methylpropanoate <-> NADH + CO2 + Propionyl-CoA  (cytosol)
   Genes: MAB_RS06190 [MAB_1189c] and MAB_RS22030 [MAB_4346c]

2. propanoyl-CoA:oxaloacetate C-propanoyltransferase (thioester-hydrolysing, 1-carboxyethyl-forming), EC 2.3.3.5, 4.1.3.31
   H2O + Oxaloacetate + Propionyl-CoA -> CoA + H+ + 2-Methylcitrate  (cytosol)
   Genes: MAB_RS23380 [MAB_4619]

3. 2-Hydroxybutane-1,2,3-tricarboxylate hydro-lyase, EC 4.2.1.79
   2-Methylcitrate <-> H2O + cis-2-Methylaconitate  (cytosol)
   Genes: prpD [MAB_4617]

4. (2S,3R)-3-Hydroxybutane-1,2,3-tricarboxylate hydro-lyase, EC 4.2.1.99
   Methylisocitrate <-> H2O + cis-2-Methylaconitate  (cytosol)
   Genes: acnA [MAB_2730]

5. propanoyl-CoA:phosphate propanoyltransferase, EC 2.3.1.-, 2.3.1.222, 2.3.1.8
   Phosphate + Propionyl-CoA <-> CoA + Propionyl phosphate  (cytosol)
   Genes: pta [MAB_4226c]

6. ATP:propanoate phosphotransferase, EC 2.7.2.1, 2.7.2.15
   ATP + Propionate <-> ADP + Propionyl phosphate  (cytosol)
   Genes: MAB_RS21415 [MAB_4225c]

7. Propanoate:CoA ligase (ADP-forming), EC 6.2.1.13
   ATP + CoA + Propionate <-> ADP + Phosphate + Propionyl-CoA  (cytosol)
   Genes: acs [MAB_0425c]

8. (2S,3R)-3-hydroxybutane-1,2,3-tricarboxylate pyruvate-lyase (succinate-forming), EC 4.1.3.30
   Methylisocitrate <-> Pyruvate + Succinate  (cytosol)
   Genes: prpB [MAB_4618]

9. ATP:propanoate adenylyltransferase, EC 6.2.1.1, 6.2.1.17
   PPi + Propionyladenylate -> ATP + Propionate  (cytosol)
   Genes: acs [MAB_0425c]

10. Propionyladenylate:CoA propionyltransferase, EC 6.2.1.1, 6.2.1.17
   CoA + Propionyladenylate -> AMP + H+ + Propionyl-CoA  (cytosol)
   Genes: acs [MAB_0425c]

Genes: MAB_RS06190, MAB_RS22030, MAB_RS23380, prpB, pta, acs, prpD, MAB_RS21415, acnA